One subsystem of Generated by getModelFromHomology using iCre (pramotec/GSMN_chlamy), a genome-scale metabolic model of an organism or community that the file does not name: 12 reactions and 13 genes.

reaction | equation | compartment | EC | gene rule | PMID
3-sulfinopyruvate hydrolase (spontaneous), chloroplast | 3-Sulfinopyruvate + H2O -> HSO3- + Pyruvate | chloroplast | 3.13.1 | - | -
3-sulfinopyruvate hydrolase (spontaneous), mitochondria | 3-Sulfinopyruvate + H2O -> HSO3- + Pyruvate | mitochondria | 3.13.1 | - | -
3-Mercaptopyruvate:sulfite sulfurtransferase | HSO3- + Mercaptopyruvate <-> Pyruvate + Thiosulfate | mitochondria | - | g10389.t1 | -
O3-Acetyl-L-serine acetate-lyase (adding hydrogen sulfide), mitochondria | O-Acetyl-L-serine + Thiosulfate -> Acetate + H+ + S-Sulfo-L-cysteine | mitochondria | 2.5.1.47 | g15488.t1 or g4923.t1 or g5315.t1 or g15488.t1 or g4923.t1 or g5315.t1 or g15488.t1 or g4923.t1 or g5315.t1 | -
O3-Acetyl-L-serine acetate-lyase (adding hydrogen sulfide), cytosol | O-Acetyl-L-serine + Thiosulfate -> Acetate + H+ + S-Sulfo-L-cysteine | cytosol | 2.5.1.47 | g363.t1 or g15488.t1 or g4923.t1 or g5315.t1 or g15488.t1 or g4923.t1 or g5315.t1 or g15488.t1 or g4923.t1 or g5315.t1 or g12076.t1 | -
O3-Acetyl-L-serine acetate-lyase (adding hydrogen sulfide), chloroplast | O-Acetyl-L-serine + Thiosulfate -> Acetate + H+ + S-Sulfo-L-cysteine | chloroplast | 2.5.1.47 | g15488.t1 or g4923.t1 or g5315.t1 or g15488.t1 or g4923.t1 or g5315.t1 or g12076.t1 | -
D-cysteine sulfide-lyase (deaminating; pyruvate-forming), chloroplast | D-Cysteine + H2O -> Hydrogen sulfide + H+ + Ammonium + Pyruvate | chloroplast | - | g8457.t1 or g8457.t1 | -
O-succinyl-L-homoserine succinate-lyase (adding hydrogen sulfide) | Hydrogen sulfide + O-Succinyl-L-homoserine -> L-Homocysteine + Succinate | chloroplast | 2.5.1.-, 2.5.1.48 | g12076.t1 | -
D-cysteine sulfide-lyase (deaminating; pyruvate-forming), mitochondria | D-Cysteine + H2O -> Hydrogen sulfide + H+ + Ammonium + Pyruvate | mitochondria | - | g8457.t1 or g8457.t1 | -
L-Cysteine:2-oxoglutarate aminotransferase | 2-Oxoglutarate + L-Cysteine <-> L-Glutamate + Mercaptopyruvate | mitochondria | 2.6.1.1, 2.6.1.3 | g17271.t1 or g3105.t1 or g5152.t1 or g7213.t1 or g17271.t1 or g3105.t1 or g5152.t1 or g7213.t1 or g17271.t1 or g3105.t1 or g5152.t1 or g7213.t1 or g4849.t1 or g7449.t1 | -
O-Succinyl-L-homoserine succinate-lyase (adding cysteine) | L-Cysteine + O-Succinyl-L-homoserine -> L-Cystathionine + H+ + Succinate | chloroplast | 2.5.1.48 | g12076.t1 | -
O-Succinyl-L-homoserine succinate-lyase (deaminating;2-oxobutanoate-forming) | H2O + O-Succinyl-L-homoserine -> 2-Oxobutanoate + H+ + Ammonium + Succinate | chloroplast | 2.5.1.48, 4.2.99.9, 4.3.1 | g12076.t1 | -

Genes: g363.t1, g15488.t1, g4923.t1, g5315.t1, g12076.t1, g8457.t1, g17271.t1, g3105.t1, g5152.t1, g7213.t1, g4849.t1, g7449.t1, g10389.t1

Subsystem: Cysteine and methionine metabolism